# Cardiolipin Biosynthesis CL(a-13:0/i-20:0/a-13:0/a-13:0) (SMP0047855, PW048761)

Organism: Homo sapiens
Category: Disease

## Reactions
1. NADH + Dihydroxyacetone phosphate + Hydrogen Ion => NAD + Glycerol 3-phosphate; catalyst: Glycerol-3-phosphate dehydrogenase [NAD(+)], cytoplasmic (GPD1)
2. Anteisotridecanoyl-CoA + Glycerol 3-phosphate => Coenzyme A + LPA(a-13:0/0:0); catalyst: Glycerol-3-phosphate acyltransferase 1, mitochondrial (GPAM)
3. LPA(a-13:0/0:0) + Isoeicosanoyl-CoA => Coenzyme A + PA(a-13:0/i-20:0); catalyst: 1-acyl-sn-glycerol-3-phosphate acyltransferase epsilon (AGPAT5)
4. Cytidine triphosphate + PA(a-13:0/i-20:0) => CDP-DG(a-13:0/i-20:0) + Pyrophosphate; catalyst: Phosphatidate cytidylyltransferase 2 (CDS2); EC 2.7.7.41
5. CDP-DG(a-13:0/i-20:0) + Glycerol 3-phosphate => Cytidine monophosphate + PGP(a-13:0/i-20:0); catalyst: CDP-diacylglycerol--glycerol-3-phosphate 3-phosphatidyltransferase, mitochondrial (PGS1); EC 2.7.8.5
6. Water + PGP(a-13:0/i-20:0) => PG(a-13:0/i-20:0) + Phosphate; catalyst: Phosphatidylglycerophosphatase and protein-tyrosine phosphatase 1 (PTPMT1)
7. PG(a-13:0/i-20:0) + CDP-DG(a-13:0/a-13:0) => Cytidine monophosphate + CL(a-13:0/i-20:0/a-13:0/a-13:0); catalyst: Cardiolipin synthase (CRLS1)

## Linked pathways
Glycolysis via Dihydroxyacetone phosphate

## Proteins
Phosphatidate cytidylyltransferase 2 (CDS2, O95674); Cardiolipin synthase (CRLS1, Q9UJA2); CDP-diacylglycerol--glycerol-3-phosphate 3-phosphatidyltransferase, mitochondrial (PGS1, Q32NB8); Glycerol-3-phosphate acyltransferase 1, mitochondrial (GPAM, Q9HCL2); Glycerol-3-phosphate dehydrogenase [NAD(+)], cytoplasmic (GPD1, P21695); Phosphatidylglycerophosphatase and protein-tyrosine phosphatase 1 (PTPMT1, Q8WUK0); 1-acyl-sn-glycerol-3-phosphate acyltransferase epsilon (AGPAT5, Q9NUQ2)

## Metabolites
Anteisotridecanoyl-CoA; CDP-DG(a-13:0/a-13:0); CDP-DG(a-13:0/i-20:0); CL(a-13:0/i-20:0/a-13:0/a-13:0); Coenzyme A; Cytidine monophosphate; Cytidine triphosphate; Dihydroxyacetone phosphate; Glycerol 3-phosphate; Hydrogen Ion; Isoeicosanoyl-CoA; LPA(a-13:0/0:0); NAD; NADH; PA(a-13:0/i-20:0); PG(a-13:0/i-20:0); PGP(a-13:0/i-20:0); Phosphate; Pyrophosphate; Water

## Summary
Cardiolipin (CL) is an important component of the inner mitochondrial membrane where it constitutes about 20% of the total lipid composition. It is essential for the optimal function of numerous enzymes that are involved in mitochondrial energy metabolism. (Wikipedia) Cardiolipin biosynthesis occurs mainly in the mitochondria, but there also exists an alternative synthesis route for CDP-diacylglycerol that takes place in the endoplasmic reticulum. This second route may supplement this pathway. All membrane-localized enzymes are coloured dark green in the image. First, dihydroxyacetone phosphate (or glycerone phosphate) from glycolysis is used by the cytosolic enzyme glycerol-3-phosphate dehydrogenase [NAD(+)] to synthesize sn-glycerol 3-phosphate. Second, the mitochondrial outer membrane enzyme glycerol-3-phosphate acyltransferase esterifies an acyl-group to the sn-1 position of sn-glycerol 3-phosphate to form 1-acyl-sn-glycerol 3-phosphate (lysophosphatidic acid or LPA). Third, the enzyme 1-acyl-sn-glycerol-3-phosphate acyltransferase converts LPA into phosphatidic acid (PA or 1,2-diacyl-sn-glycerol 3-phosphate) by esterifying an acyl-group to the sn-2 position of the glycerol backbone. PA is then transferred to the inner mitochondrial membrane to continue cardiolipin synthesis. Fourth, magnesium-dependent phosphatidate cytidylyltransferase catalyzes the conversion of PA into CDP-diacylglycerol. Fifth, CDP-diacylglycerol--glycerol-3-phosphate 3-phosphatidyltransferase synthesizes phosphatidylglycerophosphate (PGP). Sixth, phosphatidylglycerophosphatase and protein-tyrosine phosphatase dephosphorylates PGP to form phosphatidylglycerol (PG). Last, cardiolipin synthase catalyzes the synthesis of cardiolipin by transferring a phosphatidyl group from a second CDP-diacylglycerol to PG. It requires a divalent metal cation cofactor. Newly synthesized cardiolipins undergo remodeling, a process carried out by the enzyme tafazzin. A mutated tafazzin gene disrupts this post-synthetic remodeling and causes Barth syndrome (BTHS), an X-linked human disease (PMID: 16973164). BTHS patients seem to lack acyl specificity and consequently, many potential cardiolipin species can exist (PMID: 16226238).

## References
PMID 16678169, PMID 21173190, PMID 22409430, PMID 18238778, PMID 16460752, PMID 24549054, PMID 7772607, PMID 14702039, PMID 17974005